1167 (emmaatlls/git_repository_emma): Histidine metabolism
Organism: an organism or community that the file does not name
15 reactions and 16 genes.
The model file names no subsystems; reactions are grouped by the subsystem or pathway that their identifiers have in BiGG, VMH, KEGG or MetaCyc, so a group may be only a fragment of its pathway.

- Allantoate + H2O ⇌ (-)-Ureidoglycolate + Urea in the cytosol. Allantoate amidinohydrolase  reversible (EC 3.5.3.4), no gene assigned.
- ATP + Alpha-D-Ribose 5-phosphate ⇌ AMP + H+ + 5-Phospho-alpha-D-ribose 1-diphosphate in the cytosol. Phosphoribosylpyrophosphate synthetase (EC 2.7.6.1), encoded by BDLOJB_02250 or BDLOJB_02620.
- ATP + 5-Phospho-alpha-D-ribose 1-diphosphate → Diphosphate + 1-(5-Phosphoribosyl)-ATP in the cytosol. ATP phosphoribosyltransferase (EC 2.4.2.17), encoded by BDLOJB_04912.
- H2O + 1-(5-Phosphoribosyl)-ATP → H+ + Diphosphate + 1-(5-Phosphoribosyl)-AMP in the cytosol. Phosphoribosyl-ATP pyrophosphatase (EC 3.6.1.31), encoded by BDLOJB_04231 or BDLOJB_04913 or BDLOJB_04920.
- H2O + 1-(5-Phosphoribosyl)-AMP → 1-(5-Phosphoribosyl)-5-[(5-phosphoribosylamino)methylideneamino]imidazole-4-carboxamide in the cytosol. Phosphoribosyl-AMP cyclohydrolase (EC 3.5.4.19), encoded by BDLOJB_04913 or BDLOJB_04920.
- 1-(5-Phosphoribosyl)-5-[(5-phosphoribosylamino)methylideneamino]imidazole-4-carboxamide ⇌ 5-[(5-phospho-1-deoxyribulos-1-ylamino)methylideneamino]-1-(5-phosphoribosyl)imidazole-4-carboxamide in the cytosol. 1-(5-phosphoribosyl)-5-[(5-phosphoribosylamino)methylideneamino)imidazole-4-carboxamide isomerase (EC 5.3.1.16), encoded by BDLOJB_04918.
- L-Glutamine + 5-[(5-phospho-1-deoxyribulos-1-ylamino)methylideneamino]-1-(5-phosphoribosyl)imidazole-4-carboxamide → 5-Amino-1-(5-Phospho-D-ribosyl)imidazole-4-carboxamide + D-erythro-1-(Imidazol-4-yl)glycerol 3-phosphate + L-Glutamate + H+ in the cytosol. Imidazole-glycerol-3-phosphate synthase (EC 2.4.2.-, 4.1.3.-), encoded by BDLOJB_04917 or BDLOJB_04919.
- D-erythro-1-(Imidazol-4-yl)glycerol 3-phosphate → H2O + 3-(Imidazol-4-yl)-2-oxopropyl phosphate in the cytosol. Imidazoleglycerol-phosphate dehydratase (EC 4.2.1.19), encoded by BDLOJB_04915.
- L-Glutamate + 3-(Imidazol-4-yl)-2-oxopropyl phosphate → 2-Oxoglutarate + L-Histidinol phosphate in the cytosol. Histidinol-phosphate transaminase (EC 2.6.1.9), encoded by BDLOJB_01683 or BDLOJB_04914.
- H2O + L-Histidinol phosphate → L-Histidinol + Phosphate in the cytosol. Histidinol-phosphatase (EC 3.1.3.15), encoded by BDLOJB_04915.
- H2O + L-Histidinol + 2 Nicotinamide adenine dinucleotide → 3 H+ + L-Histidine + 2 Nicotinamide adenine dinucleotide - reduced in the cytosol. Histidinol dehydrogenase (EC 1.1.1.23), encoded by BDLOJB_04913.
- L-Histidine → Ammonium + Urocanate in the cytosol. Histidase r (EC 4.3.1.3), encoded by BDLOJB_04281.
- H2O + Urocanate → 4-Imidazolone-5-propanoate in the cytosol. Urocanase (EC 4.2.1.49), encoded by BDLOJB_03494.
- 4-Imidazolone-5-propanoate + H2O → N-Formimidoyl-L-glutamate in the cytosol. Imidazolonepropionase (EC 3.5.2.7), encoded by BDLOJB_00759.
- N-Formimidoyl-L-glutamate + H2O → Formamide + L-Glutamate in the cytosol. Formimidoylglutamase (EC 3.5.3.8), encoded by BDLOJB_00761.

Genes: BDLOJB_04912, BDLOJB_00761, BDLOJB_04281, BDLOJB_04913, BDLOJB_04915, BDLOJB_01683, BDLOJB_04914, BDLOJB_04917, BDLOJB_04919, BDLOJB_00759, BDLOJB_04920, BDLOJB_04231, BDLOJB_04918, BDLOJB_02250, BDLOJB_02620, BDLOJB_03494